Pathway: Nitrogen cycle - Ornithinimicrobium faecis
KEGG pathway ofa01310
Organism: Ornithinimicrobium faecis (Prokaryotes > Bacteria > Actinomycetota > Ornithinimicrobium)
Projected from a reference pathway through KEGG orthologs, so not all of it need apply to this organism.
Class: Pathway map

Dissimilatory nitrate reduction, nitrate => ammonia (module M00530, partly present)
1. Nitrate => Nitrite. Nitrite + Acceptor + H2O <=> Nitrate + Reduced acceptor (R00798, EC 1.7.99.-). Catalysed by nitrate reductase / nitrite oxidoreductase, alpha subunit: NF556_10675; nitrate reductase / nitrite oxidoreductase, beta subunit: narH (NF556_10680); nitrate reductase gamma subunit: narI (NF556_10690). Alternatively: Nitrate + Hydroquinone <=> Nitrite + Quinone + H2O (R09497, EC 1.7.5.1). Catalysed by nitrate reductase / nitrite oxidoreductase, alpha subunit: NF556_10675; nitrate reductase / nitrite oxidoreductase, beta subunit: narH; nitrate reductase gamma subunit: narI.
2. Nitrite => Ammonia. Reaction R00787 or R05712. No gene is listed for this step.
